Naphthalene degradation in Staphylococcus aureus subsp aureus 21172
Subsystem of AGORA2 Staphylococcus aureus subsp aureus 21172, a genome-scale metabolic model of Staphylococcus aureus subsp aureus 21172, version 2.01. It holds 3 reactions and 1 gene.

1. salicylate,NADH:oxygen oxidoreductase, EC 1.14.13.1
   4-Hydroxymethylsalicylate + 2 H+ + NADH + O2 => 4-Hydroxymethylcatechol + CO2 + H2O + NAD+  (cytosol)
   Genes: SA21172_RS14835

2. salicylate,NADH:oxygen oxidoreductase, EC 1.14.13.1
   2 H+ + m-Cresotic acid + NADH + O2 => 4-Methylcatechol + CO2 + H2O + NAD+  (cytosol)
   Genes: SA21172_RS14835

3. salicylate,NADH:oxygen oxidoreductase, EC 1.14.13.1
   3-Methylsalicylate + 2 H+ + NADH + O2 => 3-Methylcatechol + CO2 + H2O + NAD+  (cytosol)
   Genes: SA21172_RS14835